One subsystem of AGORA2 Escherichia coli MP021017 9, a genome-scale metabolic model of Escherichia coli MP021017 9, version 2.01: 1151 reactions (part 4 of 6).

- L-glutamate [periplasm] + Sodium [periplasm] => L-glutamate [cytosol] + Sodium [cytosol]. Major Facilitator (Mfs) Tcdb:2.A.18.6.3, periplasmatic, no gene assigned.
- Glycyl-L-asparagine [extracellular space] <=> Glycyl-L-asparagine [periplasm]. Glycyl-L-asparagine diffusion extracellular to periplasm, no gene assigned.
- ATP [cytosol] + Glycyl-L-asparagine [periplasm] + H2O [cytosol] => ADP [cytosol] + Glycyl-L-asparagine [cytosol] + H+ [cytosol] + phosphate [cytosol]. Glycyl-L-asparagine transport via ABC system, periplasmatic, no gene assigned.
- Glycyl-L-aspartate [extracellular space] <=> Glycyl-L-aspartate [periplasm]. Glycyl-L-aspartate diffusion extracellular to periplasm, no gene assigned.
- ATP [cytosol] + Glycyl-L-aspartate [periplasm] + H2O [cytosol] => ADP [cytosol] + Glycyl-L-aspartate [cytosol] + H+ [cytosol] + phosphate [cytosol]. Glycyl-L-aspartate transport via ABC system, periplasmatic, no gene assigned.
- glycine betaine [extracellular space] <=> glycine betaine [periplasm]. glycine betaine diffusion extracellular to periplasm, no gene assigned.
- ATP [cytosol] + glycine betaine [periplasm] + H2O [cytosol] => ADP [cytosol] + glycine betaine [cytosol] + H+ [cytosol] + phosphate [cytosol]. Glycine betaine transport via ABC system, periplasmatic, no gene assigned.
- glycine betaine [periplasm] + H+ [periplasm] <=> glycine betaine [cytosol] + H+ [cytosol]. Glycine betaine transport via proton symport, reversible, periplasmatic, no gene assigned.
- Glycerol 3-phosphate [extracellular space] <=> Glycerol 3-phosphate [periplasm]. Glycerol 3-phosphate diffusion extracellular to periplasm, no gene assigned.
- ATP [cytosol] + Glycerol 3-phosphate [periplasm] + H2O [cytosol] => ADP [cytosol] + Glycerol 3-phosphate [cytosol] + H+ [cytosol] + phosphate [cytosol]. sn-Glycerol 3-phosphate transport via ABC system, periplasmatic (EC 3.6.3.20), no gene assigned.
- Glycerol 3-phosphate [periplasm] + H+ [periplasm] => Glycerol 3-phosphate [cytosol] + H+ [cytosol]. glycerol-3-phosphate transport in via proton symport irreversible, periplasmatic, no gene assigned.
- Gly-Cys [extracellular space] <=> Gly-Cys [periplasm]. Gly-Cys diffusion extracellular to periplasm, no gene assigned.
- ATP [cytosol] + Gly-Cys [periplasm] + H2O [cytosol] => ADP [cytosol] + Gly-Cys [cytosol] + H+ [cytosol] + phosphate [cytosol]. Gly-Cys ABC transporter, periplasmatic, no gene assigned.
- Glycerol [extracellular space] <=> Glycerol [periplasm]. Glycerol diffusion extracellular to periplasm, no gene assigned.
- Glycerol [cytosol] <=> Glycerol [periplasm]. Glycerol Transport via Channel, periplasmatic, no gene assigned.
- Glycyl-L-glutamine [extracellular space] <=> Glycyl-L-glutamine [periplasm]. Glycyl-L-glutamine diffusion extracellular to periplasm, no gene assigned.
- ATP [cytosol] + Glycyl-L-glutamine [periplasm] + H2O [cytosol] => ADP [cytosol] + Glycyl-L-glutamine [cytosol] + H+ [cytosol] + phosphate [cytosol]. Glycyl-L-glutamine transport via ABC system, periplasmatic, no gene assigned.
- Glycyl-L-glutamate [extracellular space] <=> Glycyl-L-glutamate [periplasm]. Glycyl-L-glutamate diffusion extracellular to periplasm, no gene assigned.
- ATP [cytosol] + Glycyl-L-glutamate [periplasm] + H2O [cytosol] => ADP [cytosol] + Glycyl-L-glutamate [cytosol] + H+ [cytosol] + phosphate [cytosol]. Glycyl-L-glutamate transport via ABC system, periplasmatic, no gene assigned.
- Glycylleucine [extracellular space] <=> Glycylleucine [periplasm]. Glycylleucine diffusion extracellular to periplasm, no gene assigned.
- Glycylleucine [periplasm] + H+ [periplasm] => Glycylleucine [cytosol] + H+ [cytosol]. Transport of Glycylleucine by the Apical Pept1 Amino Acid Transporters, periplasmatic, no gene assigned.
- Glycyl-L-methionine [extracellular space] <=> Glycyl-L-methionine [periplasm]. Glycyl-L-methionine diffusion extracellular to periplasm, no gene assigned.
- ATP [cytosol] + Glycyl-L-methionine [periplasm] + H2O [cytosol] => ADP [cytosol] + Glycyl-L-methionine [cytosol] + H+ [cytosol] + phosphate [cytosol]. Glycyl-L-methionine transport via ABC system, periplasmatic, no gene assigned.
- Glycylphenylalanine [extracellular space] <=> Glycylphenylalanine [periplasm]. Glycylphenylalanine diffusion extracellular to periplasm, no gene assigned.
- ATP [cytosol] + Glycylphenylalanine [periplasm] + H2O [cytosol] => ADP [cytosol] + Glycylphenylalanine [cytosol] + H+ [cytosol] + phosphate [cytosol]. Glycyl-L-phenylalanine transport via ABC system, periplasmatic, no gene assigned.
- Glycylproline [extracellular space] <=> Glycylproline [periplasm]. Glycylproline diffusion extracellular to periplasm, no gene assigned.
- ATP [cytosol] + Glycylproline [periplasm] + H2O [cytosol] => ADP [cytosol] + Glycylproline [cytosol] + H+ [cytosol] + phosphate [cytosol]. Glycyl-L-proline transport via ABC system, periplasmatic, no gene assigned.
- Glycyl-L-tyrosine [extracellular space] <=> Glycyl-L-tyrosine [periplasm]. Glycyl-L-tyrosine diffusion extracellular to periplasm, no gene assigned.
- ATP [cytosol] + Glycyl-L-tyrosine [periplasm] + H2O [cytosol] => ADP [cytosol] + Glycyl-L-tyrosine [cytosol] + H+ [cytosol] + phosphate [cytosol]. Glycyl-L-tyrosine transport via ABC system, periplasmatic, no gene assigned.
- Glycine [extracellular space] <=> Glycine [periplasm]. Glycine diffusion extracellular to periplasm, no gene assigned.
- Glycine [periplasm] + H+ [periplasm] <=> Glycine [cytosol] + H+ [cytosol]. Glycine Reversible Transport via Proton Symport, periplasmatic, no gene assigned.
- Gemfibrozil 1-O-Beta-Glucuronide [extracellular space] <=> Gemfibrozil 1-O-Beta-Glucuronide [periplasm]. Gemfibrozil 1-O-Beta-Glucuronide diffusion extracellular to periplasm, no gene assigned.
- Gemfibrozil 1-O-Beta-Glucuronide [periplasm] + H+ [periplasm] => Gemfibrozil 1-O-Beta-Glucuronide [cytosol] + H+ [cytosol]. Glucuronate transport in via proton symport Gemfibrozil 1-O-Beta-Glucuronide, periplasmatic, no gene assigned.
- M3 Glucuronide [extracellular space] <=> M3 Glucuronide [periplasm]. M3 Glucuronide diffusion extracellular to periplasm, no gene assigned.
- M3 Glucuronide [periplasm] + H+ [periplasm] => M3 Glucuronide [cytosol] + H+ [cytosol]. Glucuronate transport in via proton symport M3 Glucuronide, periplasmatic, no gene assigned.
- Gemfibrozil M3 (Benzoic Acid Metabolite) [cytosol] => Gemfibrozil M3 (Benzoic Acid Metabolite) [periplasm]. beta-glucuronidase reaction product export Gemfibrozil M3 (Benzoic Acid Metabolite), periplasmatic, no gene assigned.
- Gemfibrozil M3 (Benzoic Acid Metabolite) [extracellular space] <=> Gemfibrozil M3 (Benzoic Acid Metabolite) [periplasm]. Gemfibrozil M3 (Benzoic Acid Metabolite) diffusion extracellular to periplasm, no gene assigned.
- M2 Glucuronide [extracellular space] <=> M2 Glucuronide [periplasm]. M2 Glucuronide diffusion extracellular to periplasm, no gene assigned.
- M2 Glucuronide [periplasm] + H+ [periplasm] => M2 Glucuronide [cytosol] + H+ [cytosol]. Glucuronate transport in via proton symport M2 Glucuronide, periplasmatic, no gene assigned.
- Gemfibrozil M2 (Benzyl Alcohol Metabolite) [cytosol] => Gemfibrozil M2 (Benzyl Alcohol Metabolite) [periplasm]. beta-glucuronidase reaction product export Gemfibrozil M2 (Benzyl Alcohol Metabolite), periplasmatic, no gene assigned.
- Gemfibrozil M2 (Benzyl Alcohol Metabolite) [extracellular space] <=> Gemfibrozil M2 (Benzyl Alcohol Metabolite) [periplasm]. Gemfibrozil M2 (Benzyl Alcohol Metabolite) diffusion extracellular to periplasm, no gene assigned.
- M1 Glucuronide [extracellular space] <=> M1 Glucuronide [periplasm]. M1 Glucuronide diffusion extracellular to periplasm, no gene assigned.
- M1 Glucuronide [periplasm] + H+ [periplasm] => M1 Glucuronide [cytosol] + H+ [cytosol]. Glucuronate transport in via proton symport M1 Glucuronide, periplasmatic, no gene assigned.
- Gemfibrozil M1 (4-Ring Hydroxylated Metabolite) [cytosol] => Gemfibrozil M1 (4-Ring Hydroxylated Metabolite) [periplasm]. beta-glucuronidase reaction product export Gemfibrozil M1 (4-Ring Hydroxylated Metabolite), periplasmatic, no gene assigned.
- Gemfibrozil M1 (4-Ring Hydroxylated Metabolite) [extracellular space] <=> Gemfibrozil M1 (4-Ring Hydroxylated Metabolite) [periplasm]. Gemfibrozil M1 (4-Ring Hydroxylated Metabolite) diffusion extracellular to periplasm, no gene assigned.
- Gemfibrozil [cytosol] => Gemfibrozil [periplasm]. beta-glucuronidase reaction product export Gemfibrozil, periplasmatic, no gene assigned.
- Gemfibrozil [extracellular space] <=> Gemfibrozil [periplasm]. Gemfibrozil diffusion extracellular to periplasm, no gene assigned.
- Guanosine [extracellular space] <=> Guanosine [periplasm]. Guanosine diffusion extracellular to periplasm, no gene assigned.
- Guanosine [periplasm] + H+ [periplasm] <=> Guanosine [cytosol] + H+ [cytosol]. Guanosine Transport in via Proton Symport Reversible, periplasmatic, no gene assigned.
- glucuronide-thiomethyl-acetaminophen conjugate [extracellular space] <=> glucuronide-thiomethyl-acetaminophen conjugate [periplasm]. glucuronide-thiomethyl-acetaminophen conjugate diffusion extracellular to periplasm, no gene assigned.
- glucuronide-thiomethyl-acetaminophen conjugate [periplasm] + H+ [periplasm] => glucuronide-thiomethyl-acetaminophen conjugate [cytosol] + H+ [cytosol]. Glucuronate transport in via proton symport glucuronide-thiomethyl-acetaminophen conjugate, periplasmatic, no gene assigned.
- H2O [extracellular space] <=> H2O [periplasm]. Water diffusion extracellular to periplasm, no gene assigned.
- H2O [periplasm] <=> H2O [cytosol]. H2O Transport via Diffusion, periplasmatic, no gene assigned.
- Hydrogen [cytosol] <=> Hydrogen [periplasm]. hydrogen transport, periplasmatic, no gene assigned.
- Hydrogen [extracellular space] <=> Hydrogen [periplasm]. Hydrogen diffusion extracellular to periplasm, no gene assigned.
- Hexadecanoate (n-C16:0) [extracellular space] <=> Hexadecanoate (n-C16:0) [periplasm]. Hexadecanoate (n-C16:0) diffusion extracellular to periplasm, no gene assigned.
- H+ [periplasm] + Hexadecanoate (n-C16:0) [periplasm] => H+ [cytosol] + Hexadecanoate (n-C16:0) [cytosol]. Hexadecanoate transport via proton symport, periplasmatic, no gene assigned.
- hexanesulfonate [extracellular space] <=> hexanesulfonate [periplasm]. hexanesulfonate diffusion extracellular to periplasm, no gene assigned.
- ATP [cytosol] + H2O [cytosol] + hexanesulfonate [periplasm] => ADP [cytosol] + H+ [cytosol] + hexanesulfonate [cytosol] + phosphate [cytosol]. hexanesulfonate transport via ABC system, periplasmatic, no gene assigned.
- ATP [cytosol] + H2O [cytosol] + Hg2+ [cytosol] => ADP [cytosol] + H+ [cytosol] + Hg2+ [periplasm] + phosphate [cytosol]. Mercury (Hg+2) ABC transporter, periplasmatic, no gene assigned.
- Hg2+ [extracellular space] <=> Hg2+ [periplasm]. Hg2+ diffusion extracellular to periplasm, no gene assigned.
- L-histidine [extracellular space] <=> L-histidine [periplasm]. L-histidine diffusion extracellular to periplasm, no gene assigned.
- ATP [cytosol] + H2O [cytosol] + L-histidine [periplasm] => ADP [cytosol] + H+ [cytosol] + L-histidine [cytosol] + phosphate [cytosol]. L-histidine transport via ABC system, periplasmatic (EC 3.6.3.21), no gene assigned.
- H+ [periplasm] + L-histidine [periplasm] <=> H+ [cytosol] + L-histidine [cytosol]. L-histidine reversible transport via proton symport, periplasmatic, no gene assigned.
- Hesperetin 3,7-Diglucuronide [extracellular space] <=> Hesperetin 3,7-Diglucuronide [periplasm]. Hesperetin 3,7-Diglucuronide diffusion extracellular to periplasm, no gene assigned.
- H+ [periplasm] + Hesperetin 3,7-Diglucuronide [periplasm] => H+ [cytosol] + Hesperetin 3,7-Diglucuronide [cytosol]. Glucuronate transport in via proton symport Hesperetin 3 7-Diglucuronide, periplasmatic, no gene assigned.
- Hesperetin 3-O-Glucuronide 7-Sulfate [extracellular space] <=> Hesperetin 3-O-Glucuronide 7-Sulfate [periplasm]. Hesperetin 3-O-Glucuronide 7-Sulfate diffusion extracellular to periplasm, no gene assigned.
- H+ [periplasm] + Hesperetin 3-O-Glucuronide 7-Sulfate [periplasm] => H+ [cytosol] + Hesperetin 3-O-Glucuronide 7-Sulfate [cytosol]. Glucuronate transport in via proton symport Hesperetin 3-O-Glucuronide 7-Sulfate, periplasmatic, no gene assigned.
- Hesperetin 3-O-Glucuronide (Aglycone Of Hesperidin) [extracellular space] <=> Hesperetin 3-O-Glucuronide (Aglycone Of Hesperidin) [periplasm]. Hesperetin 3-O-Glucuronide (Aglycone Of Hesperidin) diffusion extracellular to periplasm, no gene assigned.
- H+ [periplasm] + Hesperetin 3-O-Glucuronide (Aglycone Of Hesperidin) [periplasm] => H+ [cytosol] + Hesperetin 3-O-Glucuronide (Aglycone Of Hesperidin) [cytosol]. Glucuronate transport in via proton symport Hesperetin 3-O-Glucuronide (Aglycone Of Hesperidin), periplasmatic, no gene assigned.
- Hesperetin 3-O-Glucuronide (Aglycone Of Hesperidin) [cytosol] => Hesperetin 3-O-Glucuronide (Aglycone Of Hesperidin) [periplasm]. beta-glucuronidase reaction product export Hesperetin 3-O-Glucuronide (Aglycone Of Hesperidin), periplasmatic, no gene assigned.
- Hesperetin 3-O-Sulfate [cytosol] => Hesperetin 3-O-Sulfate [periplasm]. beta-glucuronidase reaction product export Hesperetin 3-O-Sulfate, periplasmatic, no gene assigned.
- Hesperetin 3-O-Sulfate [extracellular space] <=> Hesperetin 3-O-Sulfate [periplasm]. Hesperetin 3-O-Sulfate diffusion extracellular to periplasm, no gene assigned.
- Hesperetin 7-O-Glucuronide 3-Sulfate [extracellular space] <=> Hesperetin 7-O-Glucuronide 3-Sulfate [periplasm]. Hesperetin 7-O-Glucuronide 3-Sulfate diffusion extracellular to periplasm, no gene assigned.
- H+ [periplasm] + Hesperetin 7-O-Glucuronide 3-Sulfate [periplasm] => H+ [cytosol] + Hesperetin 7-O-Glucuronide 3-Sulfate [cytosol]. Glucuronate transport in via proton symport Hesperetin 7-O-Glucuronide 3-Sulfate, periplasmatic, no gene assigned.
- Hesperetin 7-O-Glucuronide (Aglycone Of Hesperidin) [extracellular space] <=> Hesperetin 7-O-Glucuronide (Aglycone Of Hesperidin) [periplasm]. Hesperetin 7-O-Glucuronide (Aglycone Of Hesperidin) diffusion extracellular to periplasm, no gene assigned.
- H+ [periplasm] + Hesperetin 7-O-Glucuronide (Aglycone Of Hesperidin) [periplasm] => H+ [cytosol] + Hesperetin 7-O-Glucuronide (Aglycone Of Hesperidin) [cytosol]. Glucuronate transport in via proton symport Hesperetin 7-O-Glucuronide (Aglycone Of Hesperidin), periplasmatic, no gene assigned.
- Hesperetin 7-O-Glucuronide (Aglycone Of Hesperidin) [cytosol] => Hesperetin 7-O-Glucuronide (Aglycone Of Hesperidin) [periplasm]. beta-glucuronidase reaction product export Hesperetin 7-O-Glucuronide (Aglycone Of Hesperidin), periplasmatic, no gene assigned.
- Hesperetin 7-O-Sulfate [cytosol] => Hesperetin 7-O-Sulfate [periplasm]. beta-glucuronidase reaction product export Hesperetin 7-O-Sulfate, periplasmatic, no gene assigned.
- Hesperetin 7-O-Sulfate [extracellular space] <=> Hesperetin 7-O-Sulfate [periplasm]. Hesperetin 7-O-Sulfate diffusion extracellular to periplasm, no gene assigned.
- Hesperetin [cytosol] => Hesperetin [periplasm]. beta-glucuronidase reaction product export Hesperetin, periplasmatic, no gene assigned.
- Hesperetin [extracellular space] <=> Hesperetin [periplasm]. Hesperetin diffusion extracellular to periplasm, no gene assigned.
- Hypoxanthine [extracellular space] <=> Hypoxanthine [periplasm]. Hypoxanthine diffusion extracellular to periplasm, no gene assigned.
- Hypoxanthine [periplasm] => Hypoxanthine [cytosol]. Hypoxanthine transport irreversible, periplasmatic, no gene assigned.
- H+ [extracellular space] <=> H+ [periplasm]. proton diffusion extracellular to periplasm, no gene assigned.
- ibuprofen acyl glucuronide [extracellular space] <=> ibuprofen acyl glucuronide [periplasm]. ibuprofen acyl glucuronide diffusion extracellular to periplasm, no gene assigned.
- H+ [periplasm] + ibuprofen acyl glucuronide [periplasm] => H+ [cytosol] + ibuprofen acyl glucuronide [cytosol]. Glucuronate transport in via proton symport ibuprofen acyl glucuronide, periplasmatic, no gene assigned.
- ibuprofen-S [cytosol] => ibuprofen-S [periplasm]. beta-glucuronidase reaction product export ibuprofen-S, periplasmatic, no gene assigned.
- ibuprofen-S [extracellular space] <=> ibuprofen-S [periplasm]. ibuprofen-S diffusion extracellular to periplasm, no gene assigned.
- L-Idonate [extracellular space] <=> L-Idonate [periplasm]. L-Idonate diffusion extracellular to periplasm, no gene assigned.
- H+ [periplasm] + L-Idonate [periplasm] <=> H+ [cytosol] + L-Idonate [cytosol]. L-idonate transport via proton symport, reversible, periplasmatic (EC 3.6.3), no gene assigned.
- L-isoleucine [extracellular space] <=> L-isoleucine [periplasm]. L-isoleucine diffusion extracellular to periplasm, no gene assigned.
- ATP [cytosol] + H2O [cytosol] + L-isoleucine [periplasm] => ADP [cytosol] + H+ [cytosol] + L-isoleucine [cytosol] + phosphate [cytosol]. L-isoleucine transport via ABC system, periplasmatic, no gene assigned.
- H+ [periplasm] + L-isoleucine [periplasm] <=> H+ [cytosol] + L-isoleucine [cytosol]. L-isoleucine reversible transport via proton symport, periplasmatic, no gene assigned.
- Indomethacin Glucuronide [extracellular space] <=> Indomethacin Glucuronide [periplasm]. Indomethacin Glucuronide diffusion extracellular to periplasm, no gene assigned.
- H+ [periplasm] + Indomethacin Glucuronide [periplasm] => H+ [cytosol] + Indomethacin Glucuronide [cytosol]. Glucuronate transport in via proton symport Indomethacin Glucuronide, periplasmatic, no gene assigned.
- Indomethacin [cytosol] => Indomethacin [periplasm]. beta-glucuronidase reaction product export Indomethacin, periplasmatic, no gene assigned.
- Indomethacin [extracellular space] <=> Indomethacin [periplasm]. Indomethacin diffusion extracellular to periplasm, no gene assigned.
- indole-3-acetate [extracellular space] <=> indole-3-acetate [periplasm]. indole-3-acetate diffusion extracellular to periplasm, no gene assigned.
- H+ [periplasm] + indole-3-acetate [periplasm] <=> H+ [cytosol] + indole-3-acetate [cytosol]. Indole-3-acetate transport in via proton symport reversible, periplasmatic, no gene assigned.
- Indole [extracellular space] <=> Indole [periplasm]. Indole diffusion extracellular to periplasm, no gene assigned.
- H+ [periplasm] + Indole [periplasm] <=> H+ [cytosol] + Indole [cytosol]. Indole transport via proton symport, reversible, periplasmatic, no gene assigned.
- Inosine [extracellular space] <=> Inosine [periplasm]. Inosine diffusion extracellular to periplasm, no gene assigned.
- H+ [periplasm] + Inosine [periplasm] <=> H+ [cytosol] + Inosine [cytosol]. Inosine Transport in via Proton Symport, Reversible, periplasmatic, no gene assigned.
- Indanyl Glucuronide M1 [extracellular space] <=> Indanyl Glucuronide M1 [periplasm]. Indanyl Glucuronide M1 diffusion extracellular to periplasm, no gene assigned.
- H+ [periplasm] + Indanyl Glucuronide M1 [periplasm] => H+ [cytosol] + Indanyl Glucuronide M1 [cytosol]. Glucuronate transport in via proton symport Indanyl Glucuronide M1, periplasmatic, no gene assigned.
- Indinavir [cytosol] => Indinavir [periplasm]. beta-glucuronidase reaction product export Indinavir, periplasmatic, no gene assigned.
- Indinavir [extracellular space] <=> Indinavir [periplasm]. Indinavir diffusion extracellular to periplasm, no gene assigned.
- Isethionic acid [extracellular space] <=> Isethionic acid [periplasm]. Isethionic acid diffusion extracellular to periplasm, no gene assigned.
- ATP [cytosol] + H2O [cytosol] + Isethionic acid [periplasm] => ADP [cytosol] + H+ [cytosol] + Isethionic acid [cytosol] + phosphate [cytosol]. isethionate transport via ABC system, periplasmatic, no gene assigned.
- Isoniazid [extracellular space] <=> Isoniazid [periplasm]. Isoniazid diffusion extracellular to periplasm, no gene assigned.
- Isoniazid [periplasm] <=> Isoniazid [cytosol]. Isoniazid permease, periplasmatic, no gene assigned.
- Isosorbide 5-Mononitrate 2-Beta-D-Glucuronide [extracellular space] <=> Isosorbide 5-Mononitrate 2-Beta-D-Glucuronide [periplasm]. Isosorbide 5-Mononitrate 2-Beta-D-Glucuronide diffusion extracellular to periplasm, no gene assigned.
- H+ [periplasm] + Isosorbide 5-Mononitrate 2-Beta-D-Glucuronide [periplasm] => H+ [cytosol] + Isosorbide 5-Mononitrate 2-Beta-D-Glucuronide [cytosol]. Glucuronate transport in via proton symport Isosorbide 5-Mononitrate 2-Beta-D-Glucuronide, periplasmatic, no gene assigned.
- Isosorbide 5-Mononitrate [cytosol] => Isosorbide 5-Mononitrate [periplasm]. beta-glucuronidase reaction product export Isosorbide 5-Mononitrate, periplasmatic, no gene assigned.
- Isosorbide 5-Mononitrate [extracellular space] <=> Isosorbide 5-Mononitrate [periplasm]. Isosorbide 5-Mononitrate  diffusion extracellular to periplasm, no gene assigned.
- Ketoprofen Glucuronide [extracellular space] <=> Ketoprofen Glucuronide [periplasm]. Ketoprofen Glucuronide diffusion extracellular to periplasm, no gene assigned.
- H+ [periplasm] + Ketoprofen Glucuronide [periplasm] => H+ [cytosol] + Ketoprofen Glucuronide [cytosol]. Glucuronate transport in via proton symport Ketoprofen Glucuronide, periplasmatic, no gene assigned.
- Ketoprofen (2-(3-Benzoylphenyl)Propionic Acid) [cytosol] => Ketoprofen (2-(3-Benzoylphenyl)Propionic Acid) [periplasm]. beta-glucuronidase reaction product export Ketoprofen (2-(3-Benzoylphenyl)Propionic Acid), periplasmatic, no gene assigned.
- Ketoprofen (2-(3-Benzoylphenyl)Propionic Acid) [extracellular space] <=> Ketoprofen (2-(3-Benzoylphenyl)Propionic Acid) [periplasm]. Ketoprofen (2-(3-Benzoylphenyl)Propionic Acid) diffusion extracellular to periplasm, no gene assigned.
- potassium [extracellular space] <=> potassium [periplasm]. potassium diffusion extracellular to periplasm, no gene assigned.
- potassium [periplasm] <=> potassium [cytosol]. potassium transport via uniport reversible (facilitated diffusion), periplasmatic, no gene assigned.
- H+ [periplasm] + potassium [cytosol] => H+ [cytosol] + potassium [periplasm]. potassium proton antiporter irreversible, periplasmatic, no gene assigned.
- Lactulose [extracellular space] <=> Lactulose [periplasm]. Lactulose diffusion extracellular to periplasm, no gene assigned.
- H+ [periplasm] + Lactulose [periplasm] <=> H+ [cytosol] + Lactulose [cytosol]. Lactulose transport via proton symport, periplasmatic, no gene assigned.
- D-lactate [extracellular space] <=> D-lactate [periplasm]. D-lactate diffusion extracellular to periplasm, no gene assigned.
- H+ [periplasm] + D-lactate [periplasm] <=> H+ [cytosol] + D-lactate [cytosol]. D-Lactate Transport via Proton Symport, periplasmatic, no gene assigned.
- L-lactate [extracellular space] <=> L-lactate [periplasm]. L-lactate diffusion extracellular to periplasm, no gene assigned.
- H+ [periplasm] + L-lactate [periplasm] <=> H+ [cytosol] + L-lactate [cytosol]. L-Lactate Reversible Transport via Proton Symport, periplasmatic, no gene assigned.
- Lactose [extracellular space] <=> Lactose [periplasm]. Lactose diffusion extracellular to periplasm, no gene assigned.
- ATP [cytosol] + H2O [cytosol] + Lactose [periplasm] => ADP [cytosol] + H+ [cytosol] + Lactose [cytosol] + phosphate [cytosol]. lactose transport via ABC system (import), periplasmatic, no gene assigned.
- H+ [periplasm] + Lactose [periplasm] <=> H+ [cytosol] + Lactose [cytosol]. Lactose transport via proton symport, periplasmatic, no gene assigned.
- L-cysteate(1-) [extracellular space] <=> L-cysteate(1-) [periplasm]. L-cysteate(1-) diffusion extracellular to periplasm, no gene assigned.
- L-cysteate(1-) [periplasm] + ATP [cytosol] + H2O [cytosol] => L-cysteate(1-) [cytosol] + ADP [cytosol] + H+ [cytosol] + phosphate [cytosol]. L-cysteate transport via ABC system, periplasmatic, no gene assigned.
- L-leucine [extracellular space] <=> L-leucine [periplasm]. L-leucine diffusion extracellular to periplasm, no gene assigned.
- ATP [cytosol] + H2O [cytosol] + L-leucine [periplasm] => ADP [cytosol] + H+ [cytosol] + L-leucine [cytosol] + phosphate [cytosol]. L-leucine transport via ABC system, periplasmatic, no gene assigned.
- H+ [periplasm] + L-leucine [periplasm] <=> H+ [cytosol] + L-leucine [cytosol]. L-leucine reversible transport via proton symport, periplasmatic, no gene assigned.
- Losartan-E3174/ losartan-M6 [cytosol] => Losartan-E3174/ losartan-M6 [periplasm]. beta-glucuronidase reaction product export Losartan-E3174/ losartan-M6, periplasmatic, no gene assigned.
- Losartan-E3174/ losartan-M6 [extracellular space] <=> Losartan-E3174/ losartan-M6 [periplasm]. Losartan-E3174/ losartan-M6 diffusion extracellular to periplasm, no gene assigned.
- Losartan-N1-glucuronide [extracellular space] <=> Losartan-N1-glucuronide [periplasm]. Losartan-N1-glucuronide diffusion extracellular to periplasm, no gene assigned.
- H+ [periplasm] + Losartan-N1-glucuronide [periplasm] => H+ [cytosol] + Losartan-N1-glucuronide [cytosol]. Glucuronate transport in via proton symport Losartan-N1-glucuronide, periplasmatic, no gene assigned.
- Losartan-M4 (glucuronide derivative) [extracellular space] <=> Losartan-M4 (glucuronide derivative) [periplasm]. Losartan-M4 (glucuronide derivative) diffusion extracellular to periplasm, no gene assigned.
- H+ [periplasm] + Losartan-M4 (glucuronide derivative) [periplasm] => H+ [cytosol] + Losartan-M4 (glucuronide derivative) [cytosol]. Glucuronate transport in via proton symport Losartan-M4 (glucuronide derivative), periplasmatic, no gene assigned.
- Losartan-N2-glucuronide / Losartan-M7 [extracellular space] <=> Losartan-N2-glucuronide / Losartan-M7 [periplasm]. Losartan-N2-glucuronide / Losartan-M7 diffusion extracellular to periplasm, no gene assigned.
- H+ [periplasm] + Losartan-N2-glucuronide / Losartan-M7 [periplasm] => H+ [cytosol] + Losartan-N2-glucuronide / Losartan-M7 [cytosol]. Glucuronate transport in via proton symport Losartan-N2-glucuronide / Losartan-M7, periplasmatic, no gene assigned.
- Losartan [cytosol] => Losartan [periplasm]. beta-glucuronidase reaction product export Losartan, periplasmatic, no gene assigned.
- Losartan [extracellular space] <=> Losartan [periplasm]. Losartan diffusion extracellular to periplasm, no gene assigned.
- Glycodeoxycholic Acid [extracellular space] <=> Glycodeoxycholic Acid [periplasm]. Glycodeoxycholic Acid diffusion extracellular to periplasm, no gene assigned.
- Maltohexaose [extracellular space] <=> Maltohexaose [periplasm]. Maltohexaose diffusion extracellular to periplasm, no gene assigned.
- ATP [cytosol] + H2O [cytosol] + Maltohexaose [periplasm] => ADP [cytosol] + H+ [cytosol] + Maltohexaose [cytosol] + phosphate [cytosol]. maltohexaose transport via ABC system, periplasmatic, no gene assigned.
- maltotriose [extracellular space] <=> maltotriose [periplasm]. maltotriose diffusion extracellular to periplasm, no gene assigned.
- ATP [cytosol] + H2O [cytosol] + maltotriose [periplasm] => ADP [cytosol] + H+ [cytosol] + maltotriose [cytosol] + phosphate [cytosol]. Maltotriose transport via ABC system, periplasmatic (EC 3.6.3), no gene assigned.
- Maltose [extracellular space] <=> Maltose [periplasm]. Maltose diffusion extracellular to periplasm, no gene assigned.
- ATP [cytosol] + H2O [cytosol] + Maltose [periplasm] => ADP [cytosol] + H+ [cytosol] + Maltose [cytosol] + phosphate [cytosol]. maltose transport via ABC system, periplasmatic (EC 3.6.3.19), no gene assigned.
- Maltose [periplasm] + Phosphoenolpyruvate [cytosol] => Maltose 6-phosphate [cytosol] + Pyruvate [cytosol]. maltose transport via PEP:Pyr PTS, periplasmatic, no gene assigned.
- L-malate [extracellular space] <=> L-malate [periplasm]. (S)-malate(2-) diffusion extracellular to periplasm, no gene assigned.
- 2 H+ [periplasm] + L-malate [periplasm] => 2 H+ [cytosol] + L-malate [cytosol]. Malate transport via proton symport (2 H), periplasmatic, no gene assigned.
- D-Mannose 6-phosphate [extracellular space] <=> D-Mannose 6-phosphate [periplasm]. D-Mannose 6-phosphate diffusion extracellular to periplasm, no gene assigned.
- D-Mannose 6-phosphate [periplasm] + 2 phosphate [cytosol] => D-Mannose 6-phosphate [cytosol] + 2 phosphate [periplasm]. Mannose-6-phosphate transport via phosphate antiport, periplasmatic, no gene assigned.
- mannotriose (beta-1,4) [extracellular space] <=> mannotriose (beta-1,4) [periplasm]. mannotriose (beta-1,4) diffusion extracellular to periplasm, no gene assigned.
- ATP [cytosol] + H2O [cytosol] + mannotriose (beta-1,4) [periplasm] => ADP [cytosol] + H+ [cytosol] + mannotriose (beta-1,4) [cytosol] + phosphate [cytosol]. mannotriose transport via ABC transporter, periplasmatic, no gene assigned.
- D-Mannose [extracellular space] <=> D-Mannose [periplasm]. D-Mannose diffusion extracellular to periplasm, no gene assigned.
- ATP [cytosol] + H2O [cytosol] + D-Mannose [periplasm] => ADP [cytosol] + H+ [cytosol] + D-Mannose [cytosol] + phosphate [cytosol]. mannose transport via ABC transporter, periplasmatic, no gene assigned.
- D-Mannose [periplasm] + Phosphoenolpyruvate [cytosol] => D-Mannose 6-phosphate [cytosol] + Pyruvate [cytosol]. D-mannose transport via PEP:Pyr PTS, periplasmatic, no gene assigned.
- Midazolam-Glucuronide [extracellular space] <=> Midazolam-Glucuronide [periplasm]. Midazolam-Glucuronide diffusion extracellular to periplasm, no gene assigned.
- H+ [periplasm] + Midazolam-Glucuronide [periplasm] => H+ [cytosol] + Midazolam-Glucuronide [cytosol]. Glucuronate transport in via proton symport Midazolam-glucuronide, periplasmatic, no gene assigned.
- Midazolam Glucuronide [extracellular space] <=> Midazolam Glucuronide [periplasm]. Midazolam Glucuronide diffusion extracellular to periplasm, no gene assigned.
- H+ [periplasm] + Midazolam Glucuronide [periplasm] => H+ [cytosol] + Midazolam Glucuronide [cytosol]. Glucuronate transport in via proton symport Midazolam Glucuronide, periplasmatic, no gene assigned.
- Midazolam [cytosol] => Midazolam [periplasm]. beta-glucuronidase reaction product export Midazolam, periplasmatic, no gene assigned.
- Midazolam [extracellular space] <=> Midazolam [periplasm]. Midazolam diffusion extracellular to periplasm, no gene assigned.
- Melibiose [extracellular space] <=> Melibiose [periplasm]. Melibiose diffusion extracellular to periplasm, no gene assigned.
- H+ [periplasm] + Melibiose [periplasm] <=> H+ [cytosol] + Melibiose [cytosol]. Melibiose transport in via symport, reversible, periplasmatic, no gene assigned.
- methanol [extracellular space] <=> methanol [periplasm]. methanol diffusion extracellular to periplasm, no gene assigned.
- methanol [periplasm] <=> methanol [cytosol]. Methanol Diffusion, periplasmatic, no gene assigned.
- L-methionyl-L-alanine [extracellular space] <=> L-methionyl-L-alanine [periplasm]. L-methionyl-L-alanine diffusion extracellular to periplasm, no gene assigned.
- ATP [cytosol] + H2O [cytosol] + L-methionyl-L-alanine [periplasm] => ADP [cytosol] + H+ [cytosol] + L-methionyl-L-alanine [cytosol] + phosphate [cytosol]. L-methionyl-L-alanine transport via ABC system, periplasmatic, no gene assigned.
- L-methionine-R-sulfoxide [extracellular space] <=> L-methionine-R-sulfoxide [periplasm]. L-methionine-R-sulfoxide diffusion extracellular to periplasm, no gene assigned.
- ATP [cytosol] + H2O [cytosol] + L-methionine-R-sulfoxide [periplasm] => ADP [cytosol] + H+ [cytosol] + L-methionine-R-sulfoxide [cytosol] + phosphate [cytosol]. L-methionine R-oxide transport via ABC system, periplasmatic, no gene assigned.
- L-Methionine Sulfoxide [extracellular space] <=> L-Methionine Sulfoxide [periplasm]. L-Methionine Sulfoxide diffusion extracellular to periplasm, no gene assigned.
- ATP [cytosol] + H2O [cytosol] + L-Methionine Sulfoxide [periplasm] => ADP [cytosol] + H+ [cytosol] + L-Methionine Sulfoxide [cytosol] + phosphate [cytosol]. L-methionine S-oxide transport via ABC system, periplasmatic, no gene assigned.
- D-Methionine [extracellular space] <=> D-Methionine [periplasm]. D-Methionine diffusion extracellular to periplasm, no gene assigned.
- ATP [cytosol] + H2O [cytosol] + D-Methionine [periplasm] => ADP [cytosol] + H+ [cytosol] + D-Methionine [cytosol] + phosphate [cytosol]. D-methionine transport via ABC system, periplasmatic, no gene assigned.
- L-methionine [extracellular space] <=> L-methionine [periplasm]. L-methionine diffusion extracellular to periplasm, no gene assigned.
- ATP [cytosol] + H2O [cytosol] + L-methionine [periplasm] => ADP [cytosol] + H+ [cytosol] + L-methionine [cytosol] + phosphate [cytosol]. L-methionine transport via ABC system, periplasmatic, no gene assigned.
- magnesium [extracellular space] <=> magnesium [periplasm]. magnesium diffusion extracellular to periplasm, no gene assigned.
- ATP [cytosol] + H2O [cytosol] + magnesium [periplasm] => ADP [cytosol] + H+ [cytosol] + magnesium [cytosol] + phosphate [cytosol]. magnesium transport via ABC system, periplasmatic, no gene assigned.
- magnesium [cytosol] <=> magnesium [periplasm]. magnesium transport in/out via permease (no H+), periplasmatic, no gene assigned.
- Misonidazole Glucuronide [extracellular space] <=> Misonidazole Glucuronide [periplasm]. Misonidazole Glucuronide diffusion extracellular to periplasm, no gene assigned.
- H+ [periplasm] + Misonidazole Glucuronide [periplasm] => H+ [cytosol] + Misonidazole Glucuronide [cytosol]. Glucuronate transport in via proton symport Misonidazole Glucuronide, periplasmatic, no gene assigned.
- Misonidazole [cytosol] => Misonidazole [periplasm]. beta-glucuronidase reaction product export Misonidazole, periplasmatic, no gene assigned.
- Misonidazole [extracellular space] <=> Misonidazole [periplasm]. Misonidazole diffusion extracellular to periplasm, no gene assigned.
- Menaquinone 8 [cytosol] <=> Menaquinone 8 [periplasm]. Menaquinone Secretion/ Uptake (Menaquinone 8), periplasmatic, no gene assigned.
- Menaquinone 8 [extracellular space] <=> Menaquinone 8 [periplasm]. Menaquinone 8 diffusion extracellular to periplasm, no gene assigned.

Subsystem: Transport, periplasmatic